Valine, leucine and isoleucine degradation - Buchnera aphidicola BCc
KEGG pathway bcc00280
Organism: Buchnera aphidicola BCc (Prokaryotes > Bacteria > Enterobacteria > Buchnera)
Derived from the reference map by orthology, which does not show that the pathway is active here.
Class: Metabolism > Amino acid metabolism

Reactions:
  Enzyme N6-(dihydrolipoyl)lysine => Enzyme N6-(lipoyl)lysine. Enzyme N6-(dihydrolipoyl)lysine + NAD+ <=> Enzyme N6-(lipoyl)lysine + NADH + H+ (R07618, EC 1.8.1.4). Catalysed by dihydrolipoyl dehydrogenase: lpdA (BCc_133).
